Valine, leucine and isoleucine biosynthesis - Saccharolobus islandicus Y.G.57.14
KEGG pathway siy00290
Organism: Saccharolobus islandicus Y.G.57.14 (Prokaryotes > Archaea > Thermoproteota > Saccharolobus)
Genes are placed on KEGG's reference pathway by orthology. The organism may not use every step.
Class: Metabolism > Amino acid metabolism

Leucine biosynthesis, 2-oxoisovalerate => 2-oxoisocaproate (module M00432, complete in this genome):
Step 1: 3-Methyl-2-oxobutanoic acid + Acetyl-CoA => alpha-Isopropylmalate. alpha-Isopropylmalate + CoA <=> Acetyl-CoA + 3-Methyl-2-oxobutanoic acid + H2O (R01213, EC 2.3.3.13). Catalysed by 2-isopropylmalate synthase: YG5714_0204, YG5714_1230, YG5714_2124.
Step 2: alpha-Isopropylmalate <=> (2R,3S)-3-Isopropylmalate. alpha-Isopropylmalate <=> 2-Isopropylmaleate + H2O (R03968, EC 4.2.1.33). Catalysed by 3-isopropylmalate/(R)-2-methylmalate dehydratase large subunit: YG5714_0262; 3-isopropylmalate/(R)-2-methylmalate dehydratase small subunit: YG5714_0261. Then: (2R,3S)-3-Isopropylmalate <=> 2-Isopropylmaleate + H2O (R04001, EC 4.2.1.33). Catalysed by 3-isopropylmalate/(R)-2-methylmalate dehydratase large subunit: YG5714_0262; 3-isopropylmalate/(R)-2-methylmalate dehydratase small subunit: YG5714_0261.
Step 3: (2R,3S)-3-Isopropylmalate => 4-Methyl-2-oxopentanoate. (2R,3S)-3-Isopropylmalate + NAD+ <=> (2S)-2-Isopropyl-3-oxosuccinate + NADH + H+ (R04426, EC 1.1.1.85). Catalysed by 3-isopropylmalate dehydrogenase: YG5714_1412. Then: 4-Methyl-2-oxopentanoate + CO2 <=> (2S)-2-Isopropyl-3-oxosuccinate (R01652). Non-enzymatic.

Valine/isoleucine biosynthesis, pyruvate => valine / 2-oxobutanoate => isoleucine (module M00019, partly present):
Step 1: Pyruvate => (S)-2-Acetolactate. (S)-2-Acetolactate + CO2 <=> 2 Pyruvate (R00226, EC 2.2.1.6). Catalysed by acetolactate synthase I/II/III large subunit: YG5714_1557, YG5714_2277, YG5714_0387.
Step 2: (S)-2-Acetolactate <=> 3-Hydroxy-3-methyl-2-oxobutanoic acid (R05071, EC 1.1.1.86). Catalysed by ketol-acid reductoisomerase: YG5714_1559, YG5714_0707.
Step 3: 3-Hydroxy-3-methyl-2-oxobutanoic acid <=> (R)-2,3-Dihydroxy-3-methylbutanoate. (R)-2,3-Dihydroxy-3-methylbutanoate + NADP+ <=> 3-Hydroxy-3-methyl-2-oxobutanoic acid + NADPH + H+ (R04440, EC 1.1.1.86). Catalysed by ketol-acid reductoisomerase: YG5714_1559, YG5714_0707.
  Alternative to steps 2-3: (S)-2-Acetolactate => (R)-2,3-Dihydroxy-3-methylbutanoate. (R)-2,3-Dihydroxy-3-methylbutanoate + NADP+ <=> (S)-2-Acetolactate + NADPH + H+ (R04439, EC 1.1.1.86). Catalysed by ketol-acid reductoisomerase: YG5714_1559, YG5714_0707.
Step 4: (R)-2,3-Dihydroxy-3-methylbutanoate => 3-Methyl-2-oxobutanoic acid. (R)-2,3-Dihydroxy-3-methylbutanoate <=> 3-Methyl-2-oxobutanoic acid + H2O (R04441, EC 4.2.1.9). Catalysed by dihydroxy-acid dehydratase: YG5714_2395.
Step 5: 3-Methyl-2-oxobutanoic acid => L-Valine. Reaction R01214. No gene is listed for this step.
Step 6: New starting compound: 2-Oxobutanoate => (S)-2-Aceto-2-hydroxybutanoate. Pyruvate + 2-Oxobutanoate <=> (S)-2-Aceto-2-hydroxybutanoate + CO2 (R08648, EC 2.2.1.6). Catalysed by acetolactate synthase I/II/III large subunit: YG5714_1557, YG5714_2277, YG5714_0387.
Step 7: (S)-2-Aceto-2-hydroxybutanoate <=> (R)-3-Hydroxy-3-methyl-2-oxopentanoate (R05069, EC 1.1.1.86). Catalysed by ketol-acid reductoisomerase: YG5714_1559, YG5714_0707.
Step 8: (R)-3-Hydroxy-3-methyl-2-oxopentanoate <=> (R)-2,3-Dihydroxy-3-methylpentanoate. (R)-2,3-Dihydroxy-3-methylpentanoate + NADP+ <=> (R)-3-Hydroxy-3-methyl-2-oxopentanoate + NADPH + H+ (R05068, EC 1.1.1.86). Catalysed by ketol-acid reductoisomerase: YG5714_1559, YG5714_0707.
Step 9: (R)-2,3-Dihydroxy-3-methylpentanoate => (S)-3-Methyl-2-oxopentanoic acid. (R)-2,3-Dihydroxy-3-methylpentanoate <=> (S)-3-Methyl-2-oxopentanoic acid + H2O (R05070, EC 4.2.1.9). Catalysed by dihydroxy-acid dehydratase: YG5714_2395.
Step 10: (S)-3-Methyl-2-oxopentanoic acid => L-Isoleucine. Reaction R02199. No gene is listed for this step.

Isoleucine biosynthesis, pyruvate => 2-oxobutanoate (module M00535, partly present):
Step 1: Pyruvate => (R)-2-Methylmalate. Reaction R07399. No gene is listed for this step.
Step 2: (R)-2-Methylmalate => 2-Methylmaleate. (R)-2-Methylmalate <=> 2-Methylmaleate + H2O (R03896, EC 4.2.1.35). Catalysed by 3-isopropylmalate/(R)-2-methylmalate dehydratase large subunit: YG5714_0262; 3-isopropylmalate/(R)-2-methylmalate dehydratase small subunit: YG5714_0261.
Step 3: 2-Methylmaleate => D-erythro-3-Methylmalate. 2-Methylmaleate + H2O <=> D-erythro-3-Methylmalate (R03898, EC 4.2.1.35). Catalysed by 3-isopropylmalate/(R)-2-methylmalate dehydratase large subunit: YG5714_0262; 3-isopropylmalate/(R)-2-methylmalate dehydratase small subunit: YG5714_0261.
Step 4: D-erythro-3-Methylmalate => 2-Oxobutanoate. 2-Oxobutanoate + CO2 + NADH + H+ <=> D-erythro-3-Methylmalate + NAD+ (R00994, EC 1.1.1.85). Catalysed by 3-isopropylmalate dehydrogenase: YG5714_1412.

Further reactions:
  L-Threonine => 2-Oxobutanoate. L-Threonine <=> 2-Oxobutanoate + Ammonia (R00996, EC 4.3.1.19). Catalysed by threonine dehydratase: YG5714_1968.

Modules complete in this genome:
  Leucine biosynthesis, 2-oxoisovalerate => 2-oxoisocaproate (M00432)
